One subsystem of Path2Models BMID000000142722, a genome-scale metabolic model of Escherichia coli UMNK88: 12 reactions and 10 genes.
The model assigns no subsystems; reactions are grouped by the KEGG pathway of their KEGG reaction, so a group may be only a fragment of its pathway. Arrows are two-way because the pipeline did not curate directions.

- H(+) + ATP + flavin mononucleotide <-> diphosphate(3-) + FAD in the intracellular. ATP:FMN adenylyltransferase (EC 2.7.7.2), encoded by UMNK88_23.
- 3 H2O + GTP <-> 2 H(+) + diphosphate(3-) + formate + 2,5-diamino-4-hydroxy-6-(5-phosphonatoribosylamino)pyrimidine(3-) in the intracellular. GTP 7,8-8,9-dihydrolase (diphosphate-forming) (EC 3.5.4.25), encoded by UMNK88_1608.
- H(+) + H2O + 2,5-diamino-4-hydroxy-6-(5-phosphonatoribosylamino)pyrimidine(3-) <-> NH4(+) + 5-amino-6-(5-phospho-D-ribosylamino)uracil in the intracellular. 2,5-Diamino-6-hydroxy-4-(5-phosphoribosylamino)-pyrimidine 2-aminohydrolase (EC 3.5.4.26), encoded by UMNK88_464.
- H(+) + 5-amino-6-(5-phospho-D-ribosylamino)uracil + NADPH <-> 5-amino-6-(5-phospho-D-ribitylamino)uracil + NADP(+) in the intracellular. 5-amino-6-(5-phosphoribitylamino)uracil:NADP+ 1'-oxidoreductase (EC 1.1.1.193), encoded by UMNK88_464.
- 2 H(+) + flavin mononucleotide + NADPH <-> FMNH2 + NADP(+) in the intracellular. FMNH2:NADP+ oxidoreductase (EC 1.5.1.-, 1.5.1.29, 1.5.1.38, 1.5.1.39), encoded by UMNK88_1092 or UMNK88_4672.
- 2 H(+) + NADH(2-) + flavin mononucleotide <-> FMNH2 + NAD(+) in the intracellular. FMNH2:NAD+ oxidoreductase (EC 1.5.1.-, 1.5.1.29, 1.5.1.39, 1.5.1.41, 1.5.1.42), encoded by UMNK88_4672 or UMNK88_1092.
- H(+) + 1-deoxy-L-glycero-tetrulose 4-phosphate + formate <-> D-ribulose 5-phosphate(2-) in the intracellular. D-ribulose 5-phosphate formate-lyase (L-3,4-dihydroxybutan-2-one 4-phosphate-forming) (EC 4.1.99.12), encoded by UMNK88_3794.
- H2O + flavin mononucleotide <-> riboflavin + phosphate in the intracellular. riboflavin-5-phosphate phosphohydrolase (acid optimum) (EC 3.1.3.-, 3.1.3.2), encoded by UMNK88_1135 or UMNK88_4913.
- H(+) + flavin mononucleotide + ADP <-> riboflavin + ATP in the intracellular. ATP:riboflavin 5'-phosphotransferase (EC 2.7.1.26), encoded by UMNK88_23.
- H(+) + riboflavin + 5-amino-6-(D-ribitylamino)uracil <-> H(+) + 2 6,7-dimethyl-8-(1-D-ribityl)lumazine in the intracellular. 6,7-Dimethyl-8-(1-D-ribityl)lumazine:6,7-dimethyl-8-(1-D-ribityl)lumazine 2,3-butanediyltransferase (EC 2.5.1.9), encoded by UMNK88_2124.
- H(+) + 6,7-dimethyl-8-(1-D-ribityl)lumazine + 2 H2O + phosphate <-> H(+) + 1-deoxy-L-glycero-tetrulose 4-phosphate + 5-amino-6-(D-ribitylamino)uracil in the intracellular. 5-amino-6-(D-ribitylamino)uracil butanedionetransferase (EC 2.5.1.78, 2.5.1.9), encoded by UMNK88_465.
- H(+) + CDP + flavin mononucleotide <-> riboflavin + CTP(3-) in the intracellular. CTP:riboflavin 5'-phosphotransferase (EC 2.7.1.161), encoded by UMNK88_23.

Genes: UMNK88_3794, UMNK88_23, UMNK88_1135, UMNK88_4913, UMNK88_1608, UMNK88_464, UMNK88_465, UMNK88_2124, UMNK88_1092, UMNK88_4672

Subsystem: Riboflavin metabolism